iYL1228 strain model KP12773: Transport, Inner Membrane
Organism: Klebsiella pneumoniae strain KP12773
88 reactions and 90 genes.

1. 1,3-propanediol transporter (facilitated diffusion, periplasm) (13PPDtpp)
   1,3-Propanediol [periplasm] ⇌ 1,3-Propanediol [cytosol]

2. 2,3-diaminopropionate transport in via proton symport (23DAPPAt2pp)
   2,3-diaminopropionate [periplasm] + H+ [periplasm] → 2,3-diaminopropionate [cytosol] + H+ [cytosol]

3. Adenine transport via proton symport (reversible) (periplasm) (ADEt2rpp)
   Adenine [periplasm] + H+ [periplasm] ⇌ Adenine [cytosol] + H+ [cytosol]
   Genes: yicE [KPN_04013]

4. Cytosine transport in via proton symport (periplasm) (CSNt2pp)
   Cytosine [periplasm] + H+ [periplasm] → Cytosine [cytosol] + H+ [cytosol]
   Genes: KPN_00633

5. D-cysteine uptake via ABC system (periplasm) (CYSDabcpp)
   ATP C10H12N5O13P3 [cytosol] + D-Cysteine [periplasm] + H2O [cytosol] → ADP C10H12N5O10P2 [cytosol] + D-Cysteine [cytosol] + H+ [cytosol] + Phosphate [cytosol]

6. Dihydroxyacetone transport via facilitated diffusion (periplasm) (DHAtpp)
   Dihydroxyacetone [periplasm] ⇌ Dihydroxyacetone [cytosol]

7. Guanine transport in via proton symport (periplasm) (GUAt2pp)
   Guanine [periplasm] + H+ [periplasm] → Guanine [cytosol] + H+ [cytosol]
   Genes: yicE [KPN_04013]

8. S-methylmethionine permease (periplasm) (MMETt2pp)
   H+ [periplasm] + S-Methyl-L-methionine [periplasm] → H+ [cytosol] + S-Methyl-L-methionine [cytosol]
   Genes: mmuP [KPN_00309]

9. Mannitol transport via PEP:Pyr PTS (periplasm) (MNLptspp)
   D-Mannitol [periplasm] + Phosphoenolpyruvate [cytosol] → D-Mannitol 1-phosphate [cytosol] + Pyruvate [cytosol]
   Genes: ptsI [KPN_02763] and mtlA [KPN_03942] and ptsH [KPN_02762]

10. Manganese (Mn+2) transport in via proton symport (periplasm) (MNt2pp)
   H+ [periplasm] + Manganese [periplasm] → H+ [cytosol] + Manganese [cytosol]
   Genes: mntH [KPN_02743]

11. Methanesulfonate transport via ABC system (periplasm) (MSO3abcpp)
   ATP C10H12N5O13P3 [cytosol] + H2O [cytosol] + Methanesulfonate [periplasm] → ADP C10H12N5O10P2 [cytosol] + H+ [cytosol] + Methanesulfonate [cytosol] + Phosphate [cytosol]
   Genes: ssuA [KPN_00972] and ssuC [KPN_00970] and ssuB [KPN_00969]

12. Nitrious oxide transport (diffusion) (N2Otpp)
   Nitrous oxide [periplasm] ⇌ Nitrous oxide [cytosol]
   Genes: KPN_SPONT

13. Nicotinic acid uptake (periplasm) (NACtpp)
   Nicotinate [periplasm] → Nicotinate [cytosol]

14. NMN permease (periplasm) (NMNPtpp)
   NMN C11H14N2O8P [periplasm] → NMN C11H14N2O8P [cytosol]
   Genes: pnuC [KPN_00755]

15. NO transport (diffusion) (NOtpp)
   Nitric oxide [periplasm] ⇌ Nitric oxide [cytosol]
   Genes: KPN_SPONT

16. Ornithine transport via ABC system (periplasm) (ORNabcpp), EC 3.6.3.21
   ATP C10H12N5O13P3 [cytosol] + H2O [cytosol] + Ornithine [periplasm] → ADP C10H12N5O10P2 [cytosol] + H+ [cytosol] + Ornithine [cytosol] + Phosphate [cytosol]
   Genes: argT [KPN_02700] and hisQ [KPN_02698] and hisM [KPN_02697] and hisP [KPN_02696]

17. Orotate transport via proton symport (2 H) (periplasm) (OROTt2_2pp)
   2 H+ [periplasm] + Orotate C5H3N2O4 [periplasm] → 2 H+ [cytosol] + Orotate C5H3N2O4 [cytosol]
   Genes: dctA [KPN_03878]

18. Phosphatidate transport via ABC system (n-C12:0, periplasm) (PA120abcpp)
   ATP C10H12N5O13P3 [cytosol] + H2O [cytosol] + 1,2-didodecanoyl-sn-glycerol 3-phosphate [cytosol] → ADP C10H12N5O10P2 [cytosol] + H+ [cytosol] + 1,2-didodecanoyl-sn-glycerol 3-phosphate [periplasm] + Phosphate [cytosol]
   Genes: msbA [KPN_00941]

19. Phosphatidate transport via ABC system (n-C14:0, periplasm) (PA140abcpp)
   ATP C10H12N5O13P3 [cytosol] + H2O [cytosol] + 1,2-ditetradecanoyl-sn-glycerol 3-phosphate [cytosol] → ADP C10H12N5O10P2 [cytosol] + H+ [cytosol] + 1,2-ditetradecanoyl-sn-glycerol 3-phosphate [periplasm] + Phosphate [cytosol]
   Genes: msbA [KPN_00941]

20. Phosphatidate transport via ABC system (n-C14:1, periplasm) (PA141abcpp)
   ATP C10H12N5O13P3 [cytosol] + H2O [cytosol] + 1,2-ditetradec-7-enoyl-sn-glycerol 3-phosphate [cytosol] → ADP C10H12N5O10P2 [cytosol] + H+ [cytosol] + 1,2-ditetradec-7-enoyl-sn-glycerol 3-phosphate [periplasm] + Phosphate [cytosol]
   Genes: msbA [KPN_00941]

21. Phosphatidate transport via ABC system (n-C16:0, periplasm) (PA160abcpp)
   ATP C10H12N5O13P3 [cytosol] + H2O [cytosol] + 1,2-dihexadecanoyl-sn-glycerol 3-phosphate [cytosol] → ADP C10H12N5O10P2 [cytosol] + H+ [cytosol] + 1,2-dihexadecanoyl-sn-glycerol 3-phosphate [periplasm] + Phosphate [cytosol]
   Genes: msbA [KPN_00941]

22. Phosphatidate transport via ABC system (n-C16:1, periplasm) (PA161abcpp)
   ATP C10H12N5O13P3 [cytosol] + H2O [cytosol] + 1,2-dihexadec-9-enoyl-sn-glycerol 3-phosphate [cytosol] → ADP C10H12N5O10P2 [cytosol] + H+ [cytosol] + 1,2-dihexadec-9-enoyl-sn-glycerol 3-phosphate [periplasm] + Phosphate [cytosol]
   Genes: msbA [KPN_00941]

23. Phosphatidate transport via ABC system (n-C18:0, periplasm) (PA180abcpp)
   ATP C10H12N5O13P3 [cytosol] + H2O [cytosol] + 1,2-dioctadecanoyl-sn-glycerol 3-phosphate [cytosol] → ADP C10H12N5O10P2 [cytosol] + H+ [cytosol] + 1,2-dioctadecanoyl-sn-glycerol 3-phosphate [periplasm] + Phosphate [cytosol]
   Genes: msbA [KPN_00941]

24. Phosphatidate transport via ABC system (n-C18:1, periplasm) (PA181abcpp)
   ATP C10H12N5O13P3 [cytosol] + H2O [cytosol] + 1,2-dioctadec-11-enoyl-sn-glycerol 3-phosphate [cytosol] → ADP C10H12N5O10P2 [cytosol] + H+ [cytosol] + 1,2-dioctadec-11-enoyl-sn-glycerol 3-phosphate [periplasm] + Phosphate [cytosol]
   Genes: msbA [KPN_00941]

25. Phosphatidylethanolamine transport via ABC system (n-C12:0, periplasm) (PE120abcpp)
   ATP C10H12N5O13P3 [cytosol] + H2O [cytosol] + Phosphatidylethanolamine (didodecanoyl, n-C12:0) [cytosol] → ADP C10H12N5O10P2 [cytosol] + H+ [cytosol] + Phosphatidylethanolamine (didodecanoyl, n-C12:0) [periplasm] + Phosphate [cytosol]
   Genes: msbA [KPN_00941]

26. Phosphatidylethanolamine transport via ABC system (n-C14:0, periplasm) (PE140abcpp)
   ATP C10H12N5O13P3 [cytosol] + H2O [cytosol] + Phosphatidylethanolamine (ditetradecanoyl, n-C14:0) [cytosol] → ADP C10H12N5O10P2 [cytosol] + H+ [cytosol] + Phosphatidylethanolamine (ditetradecanoyl, n-C14:0) [periplasm] + Phosphate [cytosol]
   Genes: msbA [KPN_00941]

27. Phosphatidylethanolamine transport via ABC system (n-C14:1, periplasm) (PE141abcpp)
   ATP C10H12N5O13P3 [cytosol] + H2O [cytosol] + Phosphatidylethanolamine (ditetradec-7-enoyl, n-C14:1) [cytosol] → ADP C10H12N5O10P2 [cytosol] + H+ [cytosol] + Phosphatidylethanolamine (ditetradec-7-enoyl, n-C14:1) [periplasm] + Phosphate [cytosol]
   Genes: msbA [KPN_00941]

28. Phosphatidylethanolamine transport via ABC system (n-C16:0, periplasm) (PE160abcpp)
   ATP C10H12N5O13P3 [cytosol] + H2O [cytosol] + Phosphatidylethanolamine (dihexadecanoyl, n-C16:0) [cytosol] → ADP C10H12N5O10P2 [cytosol] + H+ [cytosol] + Phosphatidylethanolamine (dihexadecanoyl, n-C16:0) [periplasm] + Phosphate [cytosol]
   Genes: msbA [KPN_00941]

29. Phosphatidylethanolamine transport via ABC system (n-C16:1, periplasm) (PE161abcpp)
   ATP C10H12N5O13P3 [cytosol] + H2O [cytosol] + Phosphatidylethanolamine (dihexadec-9enoyl, n-C16:1) [cytosol] → ADP C10H12N5O10P2 [cytosol] + H+ [cytosol] + Phosphatidylethanolamine (dihexadec-9enoyl, n-C16:1) [periplasm] + Phosphate [cytosol]
   Genes: msbA [KPN_00941]

30. Phosphatidylethanolamine transport via ABC system (n-C18:0, periplasm) (PE180abcpp)
   ATP C10H12N5O13P3 [cytosol] + H2O [cytosol] + Phosphatidylethanolamine (dioctadecanoyl, n-C18:0) [cytosol] → ADP C10H12N5O10P2 [cytosol] + H+ [cytosol] + Phosphatidylethanolamine (dioctadecanoyl, n-C18:0) [periplasm] + Phosphate [cytosol]
   Genes: msbA [KPN_00941]

31. Phosphatidylethanolamine transport via ABC system (n-C18:1, periplasm) (PE181abcpp)
   ATP C10H12N5O13P3 [cytosol] + H2O [cytosol] + Phosphatidylethanolamine (dioctadec-11-enoyl, n-C18:1) [cytosol] → ADP C10H12N5O10P2 [cytosol] + H+ [cytosol] + Phosphatidylethanolamine (dioctadec-11-enoyl, n-C18:1) [periplasm] + Phosphate [cytosol]
   Genes: msbA [KPN_00941]

32. Phosphatidylglycerol transport via ABC system (n-C12:0, periplasm) (PG120abcpp)
   ATP C10H12N5O13P3 [cytosol] + H2O [cytosol] + Phosphatidylglycerol (didodecanoyl, n-C12:0) [cytosol] → ADP C10H12N5O10P2 [cytosol] + H+ [cytosol] + Phosphatidylglycerol (didodecanoyl, n-C12:0) [periplasm] + Phosphate [cytosol]
   Genes: msbA [KPN_00941]

33. Phosphatidylglycerol transport via ABC system (n-C14:0, periplasm) (PG140abcpp)
   ATP C10H12N5O13P3 [cytosol] + H2O [cytosol] + Phosphatidylglycerol (ditetradecanoyl, n-C14:0) [cytosol] → ADP C10H12N5O10P2 [cytosol] + H+ [cytosol] + Phosphatidylglycerol (ditetradecanoyl, n-C14:0) [periplasm] + Phosphate [cytosol]
   Genes: msbA [KPN_00941]

34. Phosphatidylglycerol transport via ABC system (n-C14:1, periplasm) (PG141abcpp)
   ATP C10H12N5O13P3 [cytosol] + H2O [cytosol] + Phosphatidylglycerol (ditetradec-7-enoyl, n-C14:1) [cytosol] → ADP C10H12N5O10P2 [cytosol] + H+ [cytosol] + Phosphatidylglycerol (ditetradec-7-enoyl, n-C14:1) [periplasm] + Phosphate [cytosol]
   Genes: msbA [KPN_00941]

35. Phosphatidylglycerol transport via ABC system (n-C16:0, periplasm) (PG160abcpp)
   ATP C10H12N5O13P3 [cytosol] + H2O [cytosol] + Phosphatidylglycerol (dihexadecanoyl, n-C16:0) [cytosol] → ADP C10H12N5O10P2 [cytosol] + H+ [cytosol] + Phosphatidylglycerol (dihexadecanoyl, n-C16:0) [periplasm] + Phosphate [cytosol]
   Genes: msbA [KPN_00941]

36. Phosphatidylglycerol transport via ABC system (n-C16:1, periplasm) (PG161abcpp)
   ATP C10H12N5O13P3 [cytosol] + H2O [cytosol] + Phosphatidylglycerol (dihexadec-9-enoyl, n-C16:1) [cytosol] → ADP C10H12N5O10P2 [cytosol] + H+ [cytosol] + Phosphatidylglycerol (dihexadec-9-enoyl, n-C16:1) [periplasm] + Phosphate [cytosol]
   Genes: msbA [KPN_00941]

37. Phosphatidylglycerol transport via ABC system (n-C18:0, periplasm) (PG180abcpp)
   ATP C10H12N5O13P3 [cytosol] + H2O [cytosol] + Phosphatidylglycerol (dioctadecanoyl, n-C18:0) [cytosol] → ADP C10H12N5O10P2 [cytosol] + H+ [cytosol] + Phosphatidylglycerol (dioctadecanoyl, n-C18:0) [periplasm] + Phosphate [cytosol]
   Genes: msbA [KPN_00941]

38. Phosphatidylglycerol transport via ABC system (n-C18:1, periplasm) (PG181abcpp)
   ATP C10H12N5O13P3 [cytosol] + H2O [cytosol] + Phosphatidylglycerol (dioctadec-11-enoyl, n-C18:1) [cytosol] → ADP C10H12N5O10P2 [cytosol] + H+ [cytosol] + Phosphatidylglycerol (dioctadec-11-enoyl, n-C18:1) [periplasm] + Phosphate [cytosol]
   Genes: msbA [KPN_00941]

39. Phosphatidylglycerophosphate transport via ABC system (n-C12:0, periplasm) (PGP120abcpp)
   ATP C10H12N5O13P3 [cytosol] + H2O [cytosol] + Phosphatidylglycerophosphate (didodecanoyl, n-C12:0) [cytosol] → ADP C10H12N5O10P2 [cytosol] + H+ [cytosol] + Phosphatidylglycerophosphate (didodecanoyl, n-C12:0) [periplasm] + Phosphate [cytosol]
   Genes: msbA [KPN_00941]

40. Phosphatidylglycerophosphate transport via ABC system (n-C14:0, periplasm) (PGP140abcpp)
   ATP C10H12N5O13P3 [cytosol] + H2O [cytosol] + Phosphatidylglycerophosphate (ditetradecanoyl, n-C14:0) [cytosol] → ADP C10H12N5O10P2 [cytosol] + H+ [cytosol] + Phosphatidylglycerophosphate (ditetradecanoyl, n-C14:0) [periplasm] + Phosphate [cytosol]
   Genes: msbA [KPN_00941]

41. Phosphatidylglycerophosphate transport via ABC system (n-C14:1, periplasm) (PGP141abcpp)
   ATP C10H12N5O13P3 [cytosol] + H2O [cytosol] + Phosphatidylglycerophosphate (ditetradec-7-enoyl, n-C14:1) [cytosol] → ADP C10H12N5O10P2 [cytosol] + H+ [cytosol] + Phosphatidylglycerophosphate (ditetradec-7-enoyl, n-C14:1) [periplasm] + Phosphate [cytosol]
   Genes: msbA [KPN_00941]

42. Phosphatidylglycerophosphate transport via ABC system (n-C16:0, periplasm) (PGP160abcpp)
   ATP C10H12N5O13P3 [cytosol] + H2O [cytosol] + Phosphatidylglycerophosphate (dihexadecanoyl, n-C16:0) [cytosol] → ADP C10H12N5O10P2 [cytosol] + H+ [cytosol] + Phosphatidylglycerophosphate (dihexadecanoyl, n-C16:0) [periplasm] + Phosphate [cytosol]
   Genes: msbA [KPN_00941]

43. Phosphatidylglycerophosphate transport via ABC system (n-C16:1, periplasm) (PGP161abcpp)
   ATP C10H12N5O13P3 [cytosol] + H2O [cytosol] + Phosphatidylglycerophosphate (dihexadec-9-enoyl, n-C16:1) [cytosol] → ADP C10H12N5O10P2 [cytosol] + H+ [cytosol] + Phosphatidylglycerophosphate (dihexadec-9-enoyl, n-C16:1) [periplasm] + Phosphate [cytosol]
   Genes: msbA [KPN_00941]

44. Phosphatidylglycerophosphate transport via ABC system (n-C18:0, periplasm) (PGP180abcpp)
   ATP C10H12N5O13P3 [cytosol] + H2O [cytosol] + Phosphatidylglycerophosphate (dioctadecanoyl, n-C18:0) [cytosol] → ADP C10H12N5O10P2 [cytosol] + H+ [cytosol] + Phosphatidylglycerophosphate (dioctadecanoyl, n-C18:0) [periplasm] + Phosphate [cytosol]
   Genes: msbA [KPN_00941]

45. Phosphatidylglycerophosphate transport via ABC system (n-C18:1, periplasm) (PGP181abcpp)
   ATP C10H12N5O13P3 [cytosol] + H2O [cytosol] + Phosphatidylglycerophosphate (dioctadec-11-enoyl, n-C18:1) [cytosol] → ADP C10H12N5O10P2 [cytosol] + H+ [cytosol] + Phosphatidylglycerophosphate (dioctadec-11-enoyl, n-C18:1) [periplasm] + Phosphate [cytosol]
   Genes: msbA [KPN_00941]

46. Protoheme transport via ABC system (periplasm) (PHEMEabcpp), EC 3.6.3.41
   ATP C10H12N5O13P3 [cytosol] + H2O [cytosol] + Protoheme C34H30FeN4O4 [cytosol] → ADP C10H12N5O10P2 [cytosol] + H+ [cytosol] + Protoheme C34H30FeN4O4 [periplasm] + Phosphate [cytosol]
   Genes: ccmB [KPN_02080] and ccmA [KPN_02081] and ccmC [KPN_02079]

47. L-phenylalanine reversible transport via proton symport (periplasm) (PHEt2rpp)
   H+ [periplasm] + L-Phenylalanine [periplasm] ⇌ H+ [cytosol] + L-Phenylalanine [cytosol]
   Genes: KPN_00537 or aroP [KPN_00116]

48. Pantothenate sodium symporter (periplasm) (PNTOt4pp)
   Sodium [periplasm] + (R)-Pantothenate [periplasm] → Sodium [cytosol] + (R)-Pantothenate [cytosol]
   Genes: panF [KPN_03667]

49. Propanal transport via channel (periplasm) (PPALtpp)
   Propanal [cytosol] ⇌ Propanal [periplasm]

50. Na+/Propionate symporter (periplasm) (PPAt4pp)
   Sodium [periplasm] + Propionate (n-C3:0) [periplasm] → Sodium [cytosol] + Propionate (n-C3:0) [cytosol]
   Genes: putP [KPN_01042]

51. 3-phenylpropionate transport via proton symport, reversible (periplasm) (PPPNt2rpp)
   H+ [periplasm] + Phenylpropanoate [periplasm] ⇌ H+ [cytosol] + Phenylpropanoate [cytosol]
   Genes: hcaT [KPN_02870]

52. L-Prolinylglycine (Pro-Gly) transport via ABC system (periplasm) (PROGLYabcpp)
   ATP C10H12N5O13P3 [cytosol] + H2O [cytosol] + L-Prolinylglycine [periplasm] → ADP C10H12N5O10P2 [cytosol] + H+ [cytosol] + Phosphate [cytosol] + L-Prolinylglycine [cytosol]
   Genes: dppD [KPN_03896] and dppF [KPN_03895] and dppA [KPN_03899] and dppB [KPN_03898] and dppC [KPN_03897]

53. L-proline reversible transport via proton symport (periplasm) (PROt2rpp)
   H+ [periplasm] + L-Proline [periplasm] ⇌ H+ [cytosol] + L-Proline [cytosol]
   Genes: proP [KPN_04503]

54. Na+/Proline-L symporter (periplasm) (PROt4pp)
   Sodium [periplasm] + L-Proline [periplasm] → Sodium [cytosol] + L-Proline [cytosol]
   Genes: putP [KPN_01042]

55. Putrescine transport via ABC system (periplasm) (PTRCabcpp), EC 3.6.3.31
   ATP C10H12N5O13P3 [cytosol] + H2O [cytosol] + Putrescine [periplasm] → ADP C10H12N5O10P2 [cytosol] + H+ [cytosol] + Phosphate [cytosol] + Putrescine [cytosol]
   Genes: (potH [KPN_00887] and potG [KPN_00886] and potI [KPN_00888] and potF [KPN_00885]) or (ydcT [KPN_01927] and ydcV [KPN_01925] and ydcS [KPN_01928] and ydcU [KPN_01926]) or (potA [KPN_01132] and potC [KPN_01130] and potB [KPN_01131] and potD [KPN_01129])

56. Putrescine transport in via proton symport (PTRCt2pp)
   H+ [periplasm] + Putrescine [periplasm] → H+ [cytosol] + Putrescine [cytosol]
   Genes: KPN_01022

57. D-ribose transport via ABC system (periplasm) (RIBabcpp), EC 3.6.3.17
   ATP C10H12N5O13P3 [cytosol] + H2O [cytosol] + D-Ribose [periplasm] → ADP C10H12N5O10P2 [cytosol] + H+ [cytosol] + Phosphate [cytosol] + D-Ribose [cytosol]
   Genes: (rbsD [KPN_04153] and rbsB [KPN_04156] and rbsA [KPN_04154] and rbsC [KPN_04155]) or (yjfF [KPN_04625] and ytfQ [KPN_04622] and ytfT [KPN_04624] and ytfR [KPN_04623])

58. L-rhamnose transport via proton symport (periplasm) (RMNtpp)
   H+ [periplasm] + L-Rhamnose [periplasm] → H+ [cytosol] + L-Rhamnose [cytosol]
   Genes: rhaT [KPN_04216]

59. D-sorbitol transport via PEP:Pyr PTS (periplasm) (SBTptspp)
   Phosphoenolpyruvate [cytosol] + D-Sorbitol [periplasm] → Pyruvate [cytosol] + D-Sorbitol 6-phosphate [cytosol]
   Genes: srlA [KPN_03037] and srlE [KPN_03038] and ptsI [KPN_02763] and srlB [KPN_03039] and ptsH [KPN_02762]

60. L-serine reversible transport via proton symport (periplasm) (SERt2rpp)
   H+ [periplasm] + L-Serine [periplasm] ⇌ H+ [cytosol] + L-Serine [cytosol]
   Genes: sdaC [KPN_03139] or tdcC [KPN_02294]

61. L-serine via sodium symport (periplasm) (SERt4pp)
   Sodium [periplasm] + L-Serine [periplasm] → Sodium [cytosol] + L-Serine [cytosol]
   Genes: ygjU [KPN_03517]

62. Shikimate transport in via proton symport (periplasm) (SKMt2pp)
   H+ [periplasm] + Shikimate [periplasm] → H+ [cytosol] + Shikimate [cytosol]
   Genes: shiA [KPN_02458]

63. Spermidine transport via ABC system (periplasm) (SPMDabcpp), EC 3.6.3.31
   ATP C10H12N5O13P3 [cytosol] + H2O [cytosol] + Spermidine [periplasm] → ADP C10H12N5O10P2 [cytosol] + H+ [cytosol] + Phosphate [cytosol] + Spermidine [cytosol]
   Genes: (potA [KPN_01132] and potC [KPN_01130] and potB [KPN_01131] and potD [KPN_01129]) or (ydcT [KPN_01927] and ydcV [KPN_01925] and ydcS [KPN_01928] and ydcU [KPN_01926])

64. Sulfoacetate transport via ABC system (periplasm) (SULFACabcpp)
   ATP C10H12N5O13P3 [cytosol] + H2O [cytosol] + Sulfoacetate [periplasm] → ADP C10H12N5O10P2 [cytosol] + H+ [cytosol] + Phosphate [cytosol] + Sulfoacetate [cytosol]
   Genes: ssuA [KPN_00972] and ssuC [KPN_00970] and ssuB [KPN_00969]

65. Taurine transport via ABC system (periplasm) (TAURabcpp), EC 3.6.3.36
   ATP C10H12N5O13P3 [cytosol] + H2O [cytosol] + Taurine C2H7NO3S [periplasm] → ADP C10H12N5O10P2 [cytosol] + H+ [cytosol] + Phosphate [cytosol] + Taurine C2H7NO3S [cytosol]
   Genes: tauB [KPN_00312] and tauA [KPN_00311] and tauC [KPN_00313]

66. Thiol:disulfide reductase (DsbC) (TDSR1)
   Protein disulfide isomerase II (oxidized) [periplasm] + Fused thiol:disulfide interchange protein (reduced) [cytosol] → Protein disulfide isomerase II (reduced) [periplasm] + Fused thiol:disulfide interchange protein (oxidized) [cytosol]
   Genes: dsbD [KPN_04526] and dsbC [KPN_03321]

67. Thiol:disulfide reductase (DsbG) (TDSR2)
   Fused thiol:disulfide interchange protein (reduced) [cytosol] + Periplasmic disulfide isomerase/thiol-disulphide oxidase (oxidized) [periplasm] → Fused thiol:disulfide interchange protein (oxidized) [cytosol] + Periplasmic disulfide isomerase/thiol-disulphide oxidase (reduced) [periplasm]
   Genes: dsbD [KPN_04526] and dsbG [KPN_00649]

68. Thymidine transport in via proton symport (periplasm) (THMDt2pp)
   H+ [periplasm] + Thymidine C10H14N2O5 [periplasm] → H+ [cytosol] + Thymidine C10H14N2O5 [cytosol]
   Genes: nupC [KPN_02744] or nupG [KPN_03396]

69. Thiamine transport via ABC system (periplasm) (THMabcpp)
   ATP C10H12N5O13P3 [cytosol] + H2O [cytosol] + Thiamin [periplasm] → ADP C10H12N5O10P2 [cytosol] + H+ [cytosol] + Phosphate [cytosol] + Thiamin [cytosol]
   Genes: tbpA [KPN_00067] and yabJ [KPN_00065] and thiP [KPN_00066]

70. L-tryptophan reversible transport via proton symport (periplasm) (TRPt2rpp)
   H+ [periplasm] + L-Tryptophan [periplasm] ⇌ H+ [cytosol] + L-Tryptophan [cytosol]
   Genes: mtr [KPN_03569] or aroP [KPN_00116]

71. L-tyrosine reversible transport via proton symport (periplasm) (TYRt2rpp)
   H+ [periplasm] + L-Tyrosine [periplasm] ⇌ H+ [cytosol] + L-Tyrosine [cytosol]
   Genes: KPN_00537 or aroP [KPN_00116] or tyrP [KPN_02404]

72. Uracil transport in via proton symport (periplasm) (URAt2pp_copy1)
   H+ [periplasm] + Uracil [periplasm] → H+ [cytosol] + Uracil [cytosol]
   Genes: uraA [KPN_02820]

73. Uracil transport in via proton symport (periplasm) (URAt2pp_copy2)
   H+ [periplasm] + Uracil [periplasm] ⇌ H+ [cytosol] + Uracil [cytosol]
   Genes: ycdG [KPN_01032]

74. Urea transport via facilitate diffusion (periplasm) (UREAtpp)
   Urea CH4N2O [periplasm] ⇌ Urea CH4N2O [cytosol]
   Genes: glpF [KPN_03485] or glpF [KPN_04010]

75. Uridine transport in via proton symport (periplasm) (URIt2pp)
   H+ [periplasm] + Uridine [periplasm] → H+ [cytosol] + Uridine [cytosol]
   Genes: nupG [KPN_03396] or nupC [KPN_02744]

76. L-valine reversible transport via proton symport (periplasm) (VALt2rpp)
   H+ [periplasm] + L-Valine [periplasm] ⇌ H+ [cytosol] + L-Valine [cytosol]
   Genes: brnQ [KPN_00342]

77. Xanthine transport in via proton symport (periplasm) (XANt2pp)
   H+ [periplasm] + Xanthine [periplasm] → H+ [cytosol] + Xanthine [cytosol]
   Genes: yicE [KPN_04013]

78. D-xylose transport via ABC system (periplasm) (XYLabcpp)
   ATP C10H12N5O13P3 [cytosol] + H2O [cytosol] + D-Xylose [periplasm] → ADP C10H12N5O10P2 [cytosol] + H+ [cytosol] + Phosphate [cytosol] + D-Xylose [cytosol]
   Genes: xylH [KPN_03932] and xylG [KPN_03931] and xylF [KPN_03930]

79. D-xylose transport in via proton symport (periplasm) (XYLt2pp)
   H+ [periplasm] + D-Xylose [periplasm] → H+ [cytosol] + D-Xylose [cytosol]
   Genes: KPN_02872

80. Melibiose transport in via symport (periplasm) (MELIBt2pp)
   H+ [periplasm] + Melibiose C12H22O11 [periplasm] → H+ [cytosol] + Melibiose C12H22O11 [cytosol]
   Genes: melB [KPN_04506]

81. Melibiose transport in via antiport (periplasm) (MELIBt3ipp)
   H+ [periplasm] + Melibiose C12H22O11 [cytosol] → H+ [cytosol] + Melibiose C12H22O11 [periplasm]
   Genes: sotB [KPN_01628]

82. Succinate transport via proton symport (2 H) (periplasm) (SUCCt2_2pp)
   2 H+ [periplasm] + Succinate [periplasm] → 2 H+ [cytosol] + Succinate [cytosol]
   Genes: dctA [KPN_03878]

83. Succinate:fumarate antiporter (periplasm) (SUCFUMtpp)
   Fumarate [periplasm] + Succinate [cytosol] ⇌ Fumarate [cytosol] + Succinate [periplasm]
   Genes: dcuA [KPN_04528] or dcuC [KPN_00654] or dcuB [KPN_04367]

84. Succintate transport via proton symport (3 H) (periplasm) (SUCCt2_3pp)
   3 H+ [periplasm] + Succinate [periplasm] → 3 H+ [cytosol] + Succinate [cytosol]
   Genes: dcuA [KPN_04528] or dcuB [KPN_04367]

85. Tartrate/succinate antiporter (periplasm) (TARTRt7pp)
   Succinate [cytosol] + L-tartrate [periplasm] ⇌ Succinate [periplasm] + L-tartrate [cytosol]
   Genes: KPN_01547

86. L-threonine efflux transport via proton antiport (periplasm) (THRt2pp)
   H+ [periplasm] + L-Threonine [cytosol] → H+ [cytosol] + L-Threonine [periplasm]
   Genes: ybiF [KPN_00842] or rhtC [KPN_04318]

87. L-threonine reversible transport via proton symport (periplasm) (THRt2rpp)
   H+ [periplasm] + L-Threonine [periplasm] ⇌ H+ [cytosol] + L-Threonine [cytosol]
   Genes: tdcC [KPN_02294]

88. L-threonine  via sodium symport (periplasm) (THRt4pp)
   Sodium [periplasm] + L-Threonine [periplasm] → Sodium [cytosol] + L-Threonine [cytosol]
   Genes: ygjU [KPN_03517]

Genes: yicE, KPN_00633, melB, sotB, mmuP, ptsI, mtlA, ptsH, mntH, ssuA, ssuC, ssuB, KPN_SPONT, pnuC, argT, hisQ, hisM, hisP, dctA, msbA, ccmB, ccmA, ccmC, KPN_00537, aroP, panF, putP, hcaT, dppD, dppF, dppA, dppB, dppC, proP, potH, potG, potI, potF, ydcT, ydcV, ydcS, ydcU, potA, potC, potB, potD, KPN_01022, rbsD, rbsB, rbsA, rbsC, yjfF, ytfQ, ytfT, ytfR, rhaT, srlA, srlE, srlB, sdaC, tdcC, ygjU, shiA, dcuA, dcuB, dcuC, KPN_01547, tauB, tauA, tauC, dsbD, dsbC, dsbG, nupC, nupG, tbpA, yabJ, thiP, ybiF, rhtC, mtr, tyrP, uraA, ycdG, glpF, brnQ, xylH, xylG, xylF, KPN_02872